A KEGG organism pathway
Organism: Bacillus sp. A260 (Prokaryotes > Bacteria > Bacilli > Bacillus)
Derived from the reference map by orthology, which does not show that the pathway is active here.
Only part of this genome's gene assignments is listed here.

## Genes
secE (GD442_00595): preprotein translocase subunit SecE [K03073]
secG (GD442_25040): preprotein translocase subunit SecG [K03075]
secY (GD442_00770): preprotein translocase subunit SecY [K03076]
secY (GD442_12810): preprotein translocase subunit SecY [K03076]
ftsY (GD442_18500): fused signal recognition particle receptor [K03110]
tatA (GD442_10510): sec-independent protein translocase protein TatA [K03116]
tatC (GD442_10515): sec-independent protein translocase protein TatC [K03118]
yajC (GD442_21660): preprotein translocase subunit YajC [K03210]
yidC (GD442_24645): YidC/Oxa1 family membrane protein insertase [K03217]
yidC (GD442_26800): YidC/Oxa1 family membrane protein insertase [K03217]
secDF (GD442_21635): SecD/SecF fusion protein [K12257]

This pathway is Bacterial secretion system - Bacillus sp. A260.
KEGG pathway baaz03070
Class: Environmental Information Processing > Membrane transport

Gram-negative bacteria secrete a wide range of proteins whose functions include biogenesis of organelles, such as pilli and flagella, nutrient acquisition, virulence, and efflux of drugs and other toxins. Six distinct secretion systems have been shown to mediate protein export through the inner and outer membranes of Gram-negative bacteria. These pathways are highly conserved throughout the Gram-negative bacterial species. In Gram-positive bacteria, secreted proteins are commonly translocated across the single membrane by the Sec pathway or the two-arginine (Tat) pathway.
